# Methane metabolism - Chlamydia trachomatis C/TW-3
KEGG pathway ctct00680
Organism: Chlamydia trachomatis C/TW-3 (Prokaryotes > Bacteria > Chlamydiota > Chlamydia)
Projected from a reference pathway through KEGG orthologs, so not all of it need apply to this organism.
Class: Metabolism > Energy metabolism

Methane is metabolized principally by methanotrophs and methanogens in the global carbon cycle. Methanotrophs consume methane as the only source of carbon, while methanogens produce methane as a metabolic byproduct. Methylotrophs, which are microorganisms that can obtain energy for growth by oxidizing one-carbon compounds, such as methanol and methane, are situated between methanotrophs and methanogens. Methanogens can obtain energy for growth by converting a limited number of substrates to methane under anaerobic conditions. Three types of methanogenic pathways are known: CO2 to methane, methanol to methane, and acetate to methane. Methanogens use 2-mercaptoethanesulfonate (CoM; coenzyme M) as the terminal methyl carrier in methanogenesis and have four enzymes for CoM biosynthesis. Coenzyme B-Coenzyme M heterodisulfide reductase (Hdr), requiring for the final reaction steps of methanogenic pathway, is divided into two types: cytoplasmic HdrABC in most methanogens and membrane-bound HdrED in Methanosarcina species. In methanotrophs and methyltrophs methane is oxidized to form formaldehyde, which is at the diverging point for further oxidation to CO2 for energy source and assimilation for biosynthesis. There are three pathways that convert formaldehyde to C2 or C3 compounds: serine pathway, ribulose monophosphate pathway, and xylulose monophosphate pathway. The first two pathways are found in prokaryotes and the third is found in yeast. As a special case of methylotrophs, various amines can be used as carbon sources in trimethylamine metabolism.

Reactions
  Glycine => L-Serine. 5,10-Methylenetetrahydrofolate + Glycine + H2O <=> Tetrahydrofolate + L-Serine (R00945, EC 2.1.2.1). Catalysed by glycine hydroxymethyltransferase: CTW3_02370.
  2-Phospho-D-glycerate <=> Phosphoenolpyruvate. 2-Phospho-D-glycerate <=> Phosphoenolpyruvate + H2O (R00658, EC 4.2.1.11). Catalysed by enolase 1/2/3: CTW3_03240.
  Oxaloacetate => (S)-Malate. (S)-Malate + NAD+ <=> Oxaloacetate + NADH + H+ (R00342, EC 1.1.1.37). Catalysed by malate dehydrogenase: CTW3_02055.
  (2R)-3-Sulfolactate => 3-Sulfopyruvate. (2R)-3-Sulfolactate + NAD+ <=> 3-Sulfopyruvate + NADH + H+ (R07136, EC 1.1.1.37). Catalysed by malate dehydrogenase: CTW3_02055.
  Glycerone phosphate <=> D-Fructose 1,6-bisphosphate. D-Fructose 1,6-bisphosphate <=> Glycerone phosphate + D-Glyceraldehyde 3-phosphate (R01068, EC 4.1.2.13). Catalysed by fructose-bisphosphate aldolase, class I: CTW3_01160.
  D-Fructose 6-phosphate => D-Fructose 1,6-bisphosphate. ATP + D-Fructose 6-phosphate <=> ADP + D-Fructose 1,6-bisphosphate (R00756, EC 2.7.1.11). Catalysed by 6-phosphofructokinase 1: CTW3_01100.
  L-Serine => 5,10-Methylenetetrahydromethanopterin. L-Serine + 5,6,7,8-Tetrahydromethanopterin <=> 5,10-Methylenetetrahydromethanopterin + Glycine + H2O (R09099, EC 2.1.2.1). Catalysed by glycine hydroxymethyltransferase: CTW3_02370.
  2-Phospho-D-glycerate <=> 3-Phospho-D-glycerate (R01518, EC 5.4.2.11). Catalysed by 2,3-bisphosphoglycerate-dependent phosphoglycerate mutase: CTW3_04025.
